bin2_IDBA_re-assembly_contigs.fa_assembly.RAST.mdl (vicru93/Community-scale-metabolic-modelling-in-AD): Lipopolysaccharide biosynthesis
Organism: an organism or community that the file does not name
12 reactions and 2 genes.
The model file names no subsystems; reactions are grouped by the subsystem or pathway that their identifiers have in BiGG, VMH, KEGG or MetaCyc, so a group may be only a fragment of its pathway.

1. (R)-3-Hydroxytetradecanoly-[acyl-carrier-protein]:UDP-N-acetyl-glucosamine 3-O-(3-hydroxytetradecanoyl)transferase, EC 2.3.1.129
   UDP-N-acetylglucosamine + H+ + HMA -> UDP-3-O-(beta-hydroxymyristoyl)-N-acetylglucosamine + ACP  (cytosol)
   Genes: bin2_IDBA_re-assembly_contigs.fa_assembly.RAST.CDS.1323 and bin2_IDBA_re-assembly_contigs.fa_assembly.RAST.CDS.1323_mRNA
   Rhea 13928, 13926; KEGG R04567; MetaNetX MNXR105028

2. UDP-3-O-[(3R)-3-hydroxymyristoyl]-N-acetylglucosamine amidohydrolase, EC 3.5.1.108
   H2O + UDP-3-O-(beta-hydroxymyristoyl)-N-acetylglucosamine -> Acetate + UDP-3-O-(beta-hydroxymyristoyl)-D-glucosamine  (cytosol)
   Rhea 25210, 25212; KEGG R04587; MetaNetX MNXR105110, MNXR142041

3. (3R)-3-hydroxymyristoyl-[acyl-carrier protein]:UDP-3-O-[(3R)-3-hydroxymyristoyl]-alpha-D-glucosamine N-acetyltransferase, EC 2.3.1.191
   UDP-3-O-(beta-hydroxymyristoyl)-D-glucosamine + HMA -> UDP-2,3-bis(3-hydroxytetradecanoyl)glucosamine + ACP  (cytosol)
   Rhea 17820, 17818; KEGG R04550; MetaNetX MNXR138889, MNXR142219

4. UDP-2,3-bis(3-hydroxytetradecanoyl)glucosamine:2,3-bis-(3-hydroxytetradecanoyl)-alpha-D-glucosaminyl-1-phosphate 2,3-bis(3-hydroxytetradecanoyl)-glucosaminyltransferase, EC 2.4.1.182
   UDP-2,3-bis(3-hydroxytetradecanoyl)glucosamine + Lipid X -> UDP + Lipid A disaccharide  (cytosol)
   Rhea 22671, 22669; KEGG R04606; MetaNetX MNXR101119

5. ATP:2,3,2',3'-tetrakis(3-hydroxytetradecanoyl)-D-glucosaminyl-beta-D-1,6-glucosaminyl-alpha-phosphate 4-O'-phosphotransferase, EC 2.7.1.130
   Lipid A disaccharide + ATP -> Lipid IV(A) + ADP + H+  (cytosol)
   Rhea 20701, 20703; KEGG R04657; MetaNetX MNXR104762

6. CMP-3-deoxy-D-manno-oct-2-ulosonate:lipid IVA 3-deoxy-D-manno-oct-2-ulosonate transferase, EC 2.4.99.12
   CMP-KDO + Lipid IV(A) -> CMP + H+ + KDO-lipid IV(A)  (cytosol)
   Rhea 28069, 28067; KEGG R04658; MetaNetX MNXR101683

7. CMP-3-deoxy-D-manno-oct-2-ulosonate:(KDO)-lipid IVA 3-deoxy-D-manno-oct-2-ulosonate transferase, EC 2.4.99.13
   KDO-lipid IV(A) + CMP-KDO -> CMP + H+ + kdo2-lipid iva  (cytosol)
   Rhea 28063, 28065; KEGG R05074, R06285; MetaNetX MNXR101684

8. Endotoxin Synthesis (lauroyl transferase), EC 2.3.1.-, 2.3.1.241
   kdo2-lipid iva + Dodecanoyl-ACP -> Lauroyl-KDO2-lipid IV(A) + ACP  (cytosol)
   Rhea 28445, 28443; KEGG R05146; MetaNetX MNXR116017, MNXR109353

9. UDP-2,3-bis[(3R)-3-hydroxymyristoyl]-alpha-D-glucosamine 2,3-bis[(3R)-3-hydroxymyristoyl]-beta-D-glucosaminyl 1-phosphate phosphohydrolase, EC 3.6.1.54
   H2O + UDP-2,3-bis(3-hydroxytetradecanoyl)glucosamine -> 2 H+ + UMP + Lipid X  (cytosol)
   Rhea 25214, 25216; KEGG R04549; MetaNetX MNXR105170

10. phosphoenolpyruvate:D-arabinose-5-phosphate C-(1-carboxyvinyl)transferase (phosphate-hydrolysing, 2-carboxy-2-oxoethyl-forming), EC 2.5.1.55, 4.1.2.16
   H2O + Phosphoenolpyruvate + D-Arabinose5-phosphate -> 3-Deoxy-D-manno-octulosonate8-phosphate + Phosphate  (cytosol)
   Rhea 14056, 14054; KEGG R03254; MetaNetX MNXR100934

11. 3-Deoxy-D-manno-octulosonate-8-phosphate 8-phosphohydrolase, EC 3.1.3.45
   H2O + 3-Deoxy-D-manno-octulosonate8-phosphate -> KDO + Phosphate  (cytosol)
   Rhea 11503, 11501; KEGG R03350; MetaNetX MNXR108110, MNXR100933

12. CTP:3-deoxy-D-manno-octulosonate cytidylyltransferase, EC 2.7.7.38
   CTP + KDO -> CMP-KDO + PPi + H+  (cytosol)
   Rhea 23451, 23449; KEGG R03351; MetaNetX MNXR108111